# Cardiolipin Biosynthesis CL(16:0/16:0/i-18:0/23:0) (SMP0301578)

Organism: Mus musculus
Category: Metabolite Pathway / Metabolic

## Description
Cardiolipin (CL) is an important component of the inner mitochondrial membrane where it constitutes about 20% of the total lipid composition. It is essential for the optimal function of numerous enzymes that are involved in mitochondrial energy metabolism (Wikipedia). Cardiolipin biosynthesis occurs mainly in the mitochondria, but there also exists an alternative synthesis route for CDP-diacylglycerol that takes place in the endoplasmic reticulum. This second route may supplement this pathway. All membrane-localized enzymes are coloured dark green in the image. First, dihydroxyacetone phosphate (or glycerone phosphate) from glycolysis is used by the cytosolic enzyme glycerol-3-phosphate dehydrogenase [NAD(+)] to synthesize sn-glycerol 3-phosphate. Second, the mitochondrial outer membrane enzyme glycerol-3-phosphate acyltransferase esterifies an acyl-group to the sn-1 position of sn-glycerol 3-phosphate to form 1-acyl-sn-glycerol 3-phosphate (lysophosphatidic acid or LPA). Third, the enzyme 1-acyl-sn-glycerol-3-phosphate acyltransferase converts LPA into phosphatidic acid (PA or 1,2-diacyl-sn-glycerol 3-phosphate) by esterifying an acyl-group to the sn-2 position of the glycerol backbone. PA is then transferred to the inner mitochondrial membrane to continue cardiolipin synthesis. Fourth, magnesium-dependent phosphatidate cytidylyltransferase catalyzes the conversion of PA into CDP-diacylglycerol. Fifth, CDP-diacylglycerol--glycerol-3-phosphate 3-phosphatidyltransferase synthesizes phosphatidylglycerophosphate (PGP). Sixth, phosphatidylglycerophosphatase and protein-tyrosine phosphatase dephosphorylates PGP to form phosphatidylglycerol (PG). Last, cardiolipin synthase catalyzes the synthesis of cardiolipin by transferring a phosphatidyl group from a second CDP-diacylglycerol to PG. It requires a divalent metal cation cofactor.

## References
PMID 3027100, PMID 3755721, PMID 3015943, PMID 1721057, PMID 16682971, PMID 16141072